Reactions with no subsystem in Streptococcus mutans TCI 70
Subsystem of AGORA2 Streptococcus mutans TCI 70, a genome-scale metabolic model of Streptococcus mutans TCI 70, version 2.01. It holds 13 reactions and 15 genes.

reaction | equation | compartment | EC | gene rule | PMID
ATP synthase (four protons for one ATP) | ADP [cytosol] + 4 proton [extracellular space] + hydrogenphosphate [cytosol] → ATP [cytosol] + Water [cytosol] + 3 proton [cytosol] | several | 3.6.3.14 | (I6L88_RS02085 or K59_RS0106655) and K59_RS0106675 and K59_RS0106670 and unknown gene and K59_RS0106660 and unknown genes and K59_RS0106665 | -
cytochrome oxidase bd (ubiquinol-8: 2 protons) | 2 proton [cytosol] + 0.5 O2 [cytosol] + Ubiquinol-8 [cytosol] → Water [cytosol] + 2 proton [extracellular space] + Ubiquinone-8 [cytosol] | several | 1.10.3.14 | unknown genes and K59_RS01000000109640 and unknown genes and K59_RS0105100 | -
Fe2 NAD oxidoreductase | 2 Fe2+ + proton + Nicotinamide adenine dinucleotide ⇌ 2 Fe3+ + Nicotinamide adenine dinucleotide - reduced | cytosol | - | K59_RS0102335 | -
bio1 | 0.0079397 10-Formyltetrahydrofolate + 0.0079397 2-Demethylmenaquinone 8 + 0.0079397 5-Methyltetrahydrofolate + 0.0079397 acyl carrier protein + 0.0018061 Peptidoglycan polymer (n subunits) + 0.0079397 Adenosylcobalamin + 0.0018061 Anteisoheptadecanoyllipoteichoic acid (n=24), linked, unsubstituted + 0.0018061 Anteisoheptadecanoyllipoteichoic acid (n=24), linked, N-acetyl-D-glucosamine + 0.0018061 Anteisoheptadecanoyllipoteichoic acid (n=24), linked, D-alanine substituted + 0.0018061 Anteisoheptadecanoyllipoteichoic acid (n=24), linked, glucose substituted + 0.26756 L-alanine + 0.0079397 S-Adenosyl-L-methionine + 0.1934 L-arginine + 0.14833 L-asparagine + 0.14833 L-aspartate + 41.2914 ATP + 0.0079397 calcium(2+) + 0.0079397 Chloride + 0.0085871 cardiolipin (tetraoctadecanoyl, n-C18:0) + 0.0085871 cardiolipin (14-methyl-hexadecanoyl, anteiso-C17) + 0.0085871 cardiolipin (15-methyl-hexadecanoyl, iso-C17) + 0.0079397 Coenzyme A + 0.0079397 Co2+ + 0.026124 CTP + 0.0079397 Cu2+ + 0.056954 L-cysteine + 0.016986 dATP + 0.0098908 dCTP + 0.0098908 dGTP + DNA replication + 0.016986 dTTP + 0.0079397 Flavin adenine dinucleotide oxidized + 0.0079397 Fe2+ + 0.0079397 Fe3+ + 0.261 L-glutamine + 0.261 L-glutamate + 0.40933 Glycine + 0.0018061 glycerol teichoic acid (n=45), linked, unsubstituted + 0.0018061 glycerol teichoic acid (n=45), linked, D-ala substituted + 0.0018061 glycerol teichoic acid (n=45), linked, glucose substituted + 0.0079397 Reduced glutathione + 0.042403 GTP + 41.257 proton + 0.081948 L-histidine + 0.0018061 Isoheptadecanoyllipoteichoic acid (n=24), linked, unsubstituted + 0.0018061 Isoheptadecanoyllipoteichoic acid (n=24), linked, N-acetyl-D-glucosamine + 0.0018061 Isoheptadecanoyllipoteichoic acid (n=24), linked, D-alanine substituted + 0.0018061 Isoheptadecanoyllipoteichoic acid (n=24), linked, glucose substituted + 0.27043 L-isoleucine + 0.0079397 potassium + 0.34746 L-leucine + 0.3237 L-lysine + 0.1135 L-methionine + 0.0079397 magnesium + 0.0079397 Mn2+ + 0.0079397 Menaquinone 8 + 0.0079397 Nicotinamide adenine dinucleotide + 0.0079397 Nicotinamide adenine dinucleotide phosphate + 0.0085871 phosphatidylethanolamine (dioctadecanoyl, n-C18:0) + 0.0085871 Phosphatidylethanolamine (14-methyl-hexadecanoyl, anteiso-C17) + 0.0085871 Phosphatidylethanolamine (15-methyl-hexadecanoyl, iso-C17) + 0.0085871 Phosphatidylglycerol (dioctadecanoyl, n-C18:0) + 0.0085871 Phosphatidylglycerol (14-methyl-hexadecanoyl, anteiso-C17) + 0.0085871 Phosphatidylglycerol (15-methyl-hexadecanoyl, iso-C17) + 0.17619 L-phenylalanine + 0.0079397 Protoheme + 0.16103 L-proline + Protein biosynthesis + 0.0079397 Putrescine + 0.0079397 Pyridoxal 5-phosphate + 0.0079397 Ubiquinone-8 + 0.0079397 Riboflavin + RNA transcription + 0.21675 L-serine + 0.0079397 Siroheme + 0.0079397 sulfate + 0.0079397 Spermidine + 0.0018061 Stearoyllipoteichoic acid (n=24), linked, unsubstituted + 0.0018061 Stearoyllipoteichoic acid (n=24), linked, N-acetyl-D-glucosamine + 0.0018061 Stearoyllipoteichoic acid (n=24), linked, D-alanine substituted + 0.0018061 Stearoyllipoteichoic acid (n=24), linked, glucose substituted + 0.0018061 minor teichoic acid (acetylgalactosamine glucose phosphate, n=30) + 0.0079397 5,6,7,8-Tetrahydrofolate + 0.0079397 Thiamine diphosphate + 0.18684 L-threonine + 0.054496 L-tryptophan + 0.11104 L-tyrosine + 0.0018061 Undecaprenyl diphosphate + 0.028225 UTP + 0.30772 L-valine + 0.0079397 Zinc → 0.0072242 Peptidoglycan polymer (n-1 subunits) + 41.257 ADP + 0.0079397 apoprotein + Produced biomass + 0.0079397 Cobinamide + 0.0079397 5,6-Dimethylbenzimidazole + 45.354 Water + 41.2491 hydrogenphosphate + 0.1849 Diphosphate | cytosol | - | - | -
flavin reductase (NAD) | proton + Nicotinamide adenine dinucleotide - reduced + Riboflavin → Nicotinamide adenine dinucleotide + Reduced riboflavin | cytosol | 1.5.1.36, 1.5.1.41 | K59_RS0102475 | -
ferredoxin oxidoreductase | Reduced ferredoxin + Nicotinamide adenine dinucleotide phosphate ⇌ Oxidized ferredoxin + proton + Nicotinamide adenine dinucleotide phosphate - reduced | cytosol | 1.18.1.2 | WP_002271153.1 | -
NADH dehydrogenase (menaquinone-8 & 0 protons) | proton + Menaquinone 8 + Nicotinamide adenine dinucleotide - reduced → Menaquinol 8 + Nicotinamide adenine dinucleotide | cytosol | 1.6.5.3 | WP_002269630.1 or WP_019317222.1 | -
NADH dehydrogenase (ubiquinone-8 ) | proton + Nicotinamide adenine dinucleotide - reduced + Ubiquinone-8 → Nicotinamide adenine dinucleotide + Ubiquinol-8 | cytosol | 1.6.5.3 | WP_019317222.1 or WP_002269630.1 | -
NADH dehydrogenase (ubiquinone-8 & 3.5 protons) | 4.5 proton [cytosol] + Nicotinamide adenine dinucleotide - reduced [cytosol] + Ubiquinone-8 [cytosol] → 3.5 proton [extracellular space] + Nicotinamide adenine dinucleotide [cytosol] + Ubiquinol-8 [cytosol] | several | 1.6.5.3 | WP_019322589.1 | -
NADH dehydrogenase (menaquinone-8 & 2 protons) | 3 proton [cytosol] + Menaquinone 8 [cytosol] + Nicotinamide adenine dinucleotide - reduced [cytosol] → 2 proton [extracellular space] + Menaquinol 8 [cytosol] + Nicotinamide adenine dinucleotide [cytosol] | several | 1.6.5.3 | WP_019322589.1 | -
NADH dehydrogenase (demethylmenaquinone-8 & 2.8 protons) | 2-Demethylmenaquinone 8 [cytosol] + 3.8 proton [cytosol] + Nicotinamide adenine dinucleotide - reduced [cytosol] → 2-Demethylmenaquinol 8 [cytosol] + 2.8 proton [extracellular space] + Nicotinamide adenine dinucleotide [cytosol] | several | 1.6.5.3 | WP_019322589.1 | -
NADH dehydrogenase (demethylmenaquinone-8 & 0 protons) | 2-Demethylmenaquinone 8 + proton + Nicotinamide adenine dinucleotide - reduced → 2-Demethylmenaquinol 8 + Nicotinamide adenine dinucleotide | cytosol | 1.6.5.3 | WP_002269630.1 or WP_019317222.1 | -
sn-glycerol 3-phosphate:quinone oxidoreductase | Glycerol 3-phosphate + Chinone ⇌ Dihydroxyacetone phosphate + Hydroquinone | cytosol | - | WP_019319888.1 | -

Genes: I6L88_RS02085, K59_RS0106655, K59_RS0106675, K59_RS0106670, K59_RS0106660, K59_RS0106665, K59_RS01000000109640, K59_RS0105100, K59_RS0102335, K59_RS0102475, WP_002271153.1, WP_002269630.1, WP_019317222.1, WP_019322589.1, WP_019319888.1